A_muciniphila_BAA835 (cumbof/muODE): NAD de novo biosynthesis III
Organism: an organism or community that the file does not name
6 reactions and 3 genes.

1. ATP:nicotinamide-nucleotide adenylyltransferase (rxn00105_c0), EC 2.7.7.18
   ATP + Nicotinamide ribonucleotide <-> PPi + NAD  (cytosol)

2. glycerone phosphate:iminosuccinate alkyltransferase (cyclizing) (rxn02988_c0), EC 2.5.1.72
   Iminoaspartate + Glycerone-phosphate -> 2 H2O + Phosphate + Quinolinate  (cytosol)
   Genes: NC_010655_1_2160

3. Nicotinate-nucleotide:pyrophosphate phosphoribosyltransferase (carboxylating) (rxn02402_c0), EC 2.4.2.19
   H+ + PRPP + Quinolinate -> PPi + CO2 + Nicotinate ribonucleotide  (cytosol)
   Genes: NC_010655_1_1265

4. ATP:nicotinamide-nucleotide adenylyltransferase (rxn02155_c0), EC 2.7.7.18
   ATP + Nicotinate ribonucleotide <-> PPi + Deamido-NAD  (cytosol)

5. deamido-NAD+:ammonia ligase (AMP-forming) (rxn00138_c0), EC 6.3.5.1
   NH3 + ATP + Deamido-NAD -> PPi + 2 H+ + NAD + AMP  (cytosol)
   Genes: NC_010655_1_624

6. Deamido-NAD+:L-glutamine amido-ligase (AMP-forming) (rxn00190_c0), EC 6.3.5.1
   H2O + ATP + Deamido-NAD + L-Glutamine -> PPi + 2 H+ + NAD + AMP + L-Glutamate  (cytosol)
   Genes: NC_010655_1_624

Genes: NC_010655_1_624, NC_010655_1_1265, NC_010655_1_2160